Limosilactobacillus_mucosae_MAG_02__testmultiplegenomes.RAST.fbamodel (TheMEMOLab/SalmonMicrobialGenomeAtlas_SMGA): Reactions with no subsystem (part 1 of 2)
Organism: Limosilactobacillus mucosae
187 reactions and 184 genes.

- L-Lactate + Ubiquinone-8 => Pyruvate + Ubiquinol-8 in the cytosol_0. lactate oxidation (EC 1.1.2.3), encoded by Limosilactobacillus_mucosae_MAG_02__testmultiplegenomes.RAST.CDS.883 or Limosilactobacillus_mucosae_MAG_02__testmultiplegenomes.RAST.CDS.1216 or Limosilactobacillus_mucosae_MAG_02__testmultiplegenomes.RAST.CDS.593 or Limosilactobacillus_mucosae_MAG_02__testmultiplegenomes.RAST.CDS.749 or Limosilactobacillus_mucosae_MAG_02__testmultiplegenomes.RAST.CDS.1193 or Limosilactobacillus_mucosae_MAG_02__testmultiplegenomes.RAST.CDS.133.
- Pyruvate + UTP => UDP + Phosphoenolpyruvate + H+ in the cytosol_0. UTP pyruvate 2 O phosphotransferase (EC 2.7.1.40), encoded by Limosilactobacillus_mucosae_MAG_02__testmultiplegenomes.RAST.CDS.996.
- Pyruvate + CTP => Phosphoenolpyruvate + H+ + CDP in the cytosol_0. CTP pyruvate 2 O phosphotransferase (EC 2.7.1.40), encoded by Limosilactobacillus_mucosae_MAG_02__testmultiplegenomes.RAST.CDS.996.
- D-Arabinose + Pyruvate => KDO in the cytosol_0. 3 deoxy D manno octulosonate D arabinose lyase pyruvate forming (EC 4.1.2.23), encoded by unknown gene.
- Citrate => Acetate + Oxaloacetate in the cytosol_0. citrate oxaloacetate lyase forming acetate from the pro S carboxymethyl group of citrate (EC 4.1.3.6), encoded by Limosilactobacillus_mucosae_MAG_02__testmultiplegenomes.RAST.CDS.1223 or Limosilactobacillus_mucosae_MAG_02__testmultiplegenomes.RAST.CDS.1222 or Limosilactobacillus_mucosae_MAG_02__testmultiplegenomes.RAST.CDS.1224.
- D-glucose-6-phosphate <=> D-fructose-6-phosphate in the cytosol_0. D glucose 6 phosphate aldose ketose isomerase (EC 5.3.1.9), encoded by Limosilactobacillus_mucosae_MAG_02__testmultiplegenomes.RAST.CDS.1403.
- NAD + 3-Hydroxyisobutyrate <=> NADH + H+ + 3-Oxo-2-methylpropanoate in the cytosol_0. 3-Hydroxy-2-methylpropanoate:NAD+ oxidoreductase (EC 1.1.1.31), encoded by Limosilactobacillus_mucosae_MAG_02__testmultiplegenomes.RAST.CDS.141.
- NAD + Dihydrolipoamide <=> NADH + H+ + Lipoamide in the cytosol_0. Dihydrolipoamide:NAD+ oxidoreductase (EC 1.8.1.4), encoded by Limosilactobacillus_mucosae_MAG_02__testmultiplegenomes.RAST.CDS.80 or (Limosilactobacillus_mucosae_MAG_02__testmultiplegenomes.RAST.CDS.1325 or Limosilactobacillus_mucosae_MAG_02__testmultiplegenomes.RAST.CDS.1326 or Limosilactobacillus_mucosae_MAG_02__testmultiplegenomes.RAST.CDS.485).
- 2 H+ + 2 Reducedferredoxin <=> 2 Oxidizedferredoxin + H2 in the cytosol_0. hydrogen ferredoxin oxidoreductase (EC 1.12.7.2, 1.12.99.-), encoded by Limosilactobacillus_mucosae_MAG_02__testmultiplegenomes.RAST.CDS.1550 or (Limosilactobacillus_mucosae_MAG_02__testmultiplegenomes.RAST.CDS.1055 or Limosilactobacillus_mucosae_MAG_02__testmultiplegenomes.RAST.CDS.923 or Limosilactobacillus_mucosae_MAG_02__testmultiplegenomes.RAST.CDS.930) or (Limosilactobacillus_mucosae_MAG_02__testmultiplegenomes.RAST.CDS.924 or Limosilactobacillus_mucosae_MAG_02__testmultiplegenomes.RAST.CDS.1056).
- 24 UDP-glucose + Palmitoyllipoteichoic acid (n=24), linked, unsubstituted <=> 24 UDP + Palmitoyllipoteichoic acid (n=24), linked, glucose substituted in the cytosol_0. palmitoyl-lipoteichoic acid synthesis (n=24), linked, glucose substituted (EC 2.4.1.52), encoded by Limosilactobacillus_mucosae_MAG_02__testmultiplegenomes.RAST.CDS.816.
- CoA + Myristoyl-ACP <=> Myristoyl-CoA + ACP in the cytosol_0. Acyl carrier protein acetyltransferase, encoded by Limosilactobacillus_mucosae_MAG_02__testmultiplegenomes.RAST.CDS.1173.
- CoA + H+ + Octodecanoyl-ACP <=> strcoa + ACP in the cytosol_0. stearyl-ACP:[acyl-carrier-protein] transferase (EC 2.3.1.3), encoded by Limosilactobacillus_mucosae_MAG_02__testmultiplegenomes.RAST.CDS.1173 or (Limosilactobacillus_mucosae_MAG_02__testmultiplegenomes.RAST.CDS.719 or Limosilactobacillus_mucosae_MAG_02__testmultiplegenomes.RAST.CDS.429).
- ATP + ACP + hexadecenoate => PPi + AMP + 2 H+ + Hexadecenoyl-ACP in the cytosol_0. acyl-[acyl-carrier-protein] synthetase  (n-C16:1) (EC 6.2.1.20), encoded by Limosilactobacillus_mucosae_MAG_02__testmultiplegenomes.RAST.CDS.1269 or Limosilactobacillus_mucosae_MAG_02__testmultiplegenomes.RAST.CDS.1174.
- ATP + ddca + ACP => PPi + AMP + H+ + Dodecanoyl-ACP in the cytosol_0. laurate acyl carrier protein ligase (EC 6.2.1.20), encoded by Limosilactobacillus_mucosae_MAG_02__testmultiplegenomes.RAST.CDS.1269 or Limosilactobacillus_mucosae_MAG_02__testmultiplegenomes.RAST.CDS.1174.
- Glycerol-3-phosphate + Dodecanoyl-ACP => ACP + 1-dodecanoyl-sn-glycerol 3-phosphate in the cytosol_0. glycerol-3-phosphate acyltransferase (C12:0) (EC 2.3.1.15), encoded by Limosilactobacillus_mucosae_MAG_02__testmultiplegenomes.RAST.CDS.1174 or Limosilactobacillus_mucosae_MAG_02__testmultiplegenomes.RAST.CDS.1269.
- ATP + ACP + tetradecenoate => PPi + AMP + 2 H+ + Tetradecenoyl-ACP in the cytosol_0. acyl-[acyl-carrier-protein] synthetase  (n-C14:1) (EC 6.2.1.20), encoded by Limosilactobacillus_mucosae_MAG_02__testmultiplegenomes.RAST.CDS.1269 or Limosilactobacillus_mucosae_MAG_02__testmultiplegenomes.RAST.CDS.1174.
- 2 H+ + Glycerol-3-phosphate + Tetradecenoyl-ACP => ACP + 1-tetradec-7-enoyl-sn-glycerol 3-phosphate in the cytosol_0. glycerol-3-phosphate acyltransferase (C14:1) (EC 2.3.1.15), encoded by Limosilactobacillus_mucosae_MAG_02__testmultiplegenomes.RAST.CDS.1269 or Limosilactobacillus_mucosae_MAG_02__testmultiplegenomes.RAST.CDS.1174.
- 0.246697 L-Arginine + 0.00280616 2-Demethylmenaquinone 8 + 0.00280616 Zn2+ + 0.0250106 Peptidoglycan polymer (n subunits) + 40.1102 ATP + 0.00280616 Mn2+ + 0.200831 L-Asparagine + 0.00280616 Spermidine + 0.0761465 L-Cysteine + 0.200831 L-Aspartate + 0.00280616 Heme + 0.00280616 S-Adenosyl-L-methionine + 0.0250106 Bactoprenyl diphosphate + 0.00280616 K+ + 0.211073 L-Threonine + 0.0841036 CTP + 0.00280616 Cl- + 0.0908319 UTP + 0.0168542 dATP + 0.00280616 Pyridoxal phosphate + 0.0311453 phosphatidylethanolamine dioctadecanoyl + 0.0472019 L-Tryptophan + 0.00280616 TPP + 0.179456 L-Serine + 0.352233 L-Valine + 0.00280616 Ca2+ + 0.00280616 CoA + 0.0250106 core oligosaccharide lipid A + 0.219088 L-Glutamine + 0.0311453 Stearoylcardiolipin (B. subtilis) + 0.127801 L-Methionine + 0.0792636 L-Histidine + 0.154519 L-Phenylalanine + 0.00280616 fe3 + 0.00280616 Menaquinone 8 + 0.00280616 NADP + 0.00280616 GSH + 0.00280616 FAD + 0.00280616 Cu2+ + 0.00280616 5-Methyltetrahydrofolate + RNA transcription + 0.00280616 BIOT + 0.00280616 Fe2+ + 0.00280616 Siroheme + 0.375389 L-Leucine + 0.241799 L-Isoleucine + 0.135407 GTP + 0.184355 L-Proline + 0.00280616 FMN + 0.427934 L-Alanine + 0.00280616 Co2+ + 0.0311453 Phosphatidylglycerol dioctadecanoyl + 0.00280616 10-Formyltetrahydrofolate + 0.00280616 UDP-N-acetylglucosamine + 0.015188 dCTP + 0.00280616 Ubiquinone-8 + 0.285438 L-Lysine + 0.00280616 Tetrahydrofolate + 35.5403 H2O + 0.00280616 ACP + Protein biosynthesis + 0.50987 Glycine + 0.00280616 NAD + 0.00280616 Riboflavin + 0.219088 L-Glutamate + DNA replication + 0.120677 L-Tyrosine + 0.00280616 Sulfate + 0.00280616 Mg + 0.00280616 Calomide + 0.00280616 Putrescine + 0.0168542 TTP + 0.015188 dGTP => 0.00280616 Dimethylbenzimidazole + 0.00280616 apo-ACP + 40 H+ + 0.484602 PPi + 0.00280616 Cobinamide + 40 ADP + 0.0250106 Peptidoglycan polymer (n-1 subunits) + 39.9972 Phosphate + Biomass in the cytosol_0. GramNegativeBiomass auto biomass, no gene assigned.
- Undecaprenyl-diphospho-N-acetylmuramoyl--N-acetylglucosamine-L-ala-D-glu-meso-2-6-diaminopimeloyl-D-ala-D-ala + Peptidoglycan polymer (n-1 subunits) <=> Bactoprenyl diphosphate + Peptidoglycan polymer (n subunits) in the cytosol_0. Peptidoglycan subunit synthesis, encoded by Limosilactobacillus_mucosae_MAG_02__testmultiplegenomes.RAST.CDS.1486 or Limosilactobacillus_mucosae_MAG_02__testmultiplegenomes.RAST.CDS.267 or Limosilactobacillus_mucosae_MAG_02__testmultiplegenomes.RAST.CDS.1463.
- H2O + 1-tetradec-7-enoyl-sn-glycerol 3-phosphate => 2 H+ + Glycerol-3-phosphate + tetradecenoate in the cytosol_0. Lysophospholipase L1 (2-acylglycerophosphotidate, n-C14:1) (periplasm) (EC 3.1.1.5), encoded by Limosilactobacillus_mucosae_MAG_02__testmultiplegenomes.RAST.CDS.1539.
- Glycerol-3-phosphate + CDP-1,2-diisopentadecanoylglycerol <=> CMP + Diisopentadecanoylphosphatidylglycerophosphate in the cytosol_0. isopentadecanoyl-CDPdiacylglycerol:sn-glycerol-3-phosphate 3-phosphatidyltransferase (EC 2.7.8.5), encoded by Limosilactobacillus_mucosae_MAG_02__testmultiplegenomes.RAST.CDS.753.
- H2O + 2-dodecanoyl-sn-glycerol 3-phosphate <=> 2 H+ + Glycerol-3-phosphate + ddca in the cytosol_0. Lysophospholipase L2 (2-acylglycerophosphotidate, n-C12:0) (EC 3.1.1.5), encoded by Limosilactobacillus_mucosae_MAG_02__testmultiplegenomes.RAST.CDS.1539.
- H2O + 1-dodecanoyl-sn-glycerol 3-phosphate <=> H+ + Glycerol-3-phosphate + ddca in the cytosol_0. Lysophospholipase L1 (2-acylglycerophosphotidate, n-C12:0) (periplasm) (EC 3.1.1.5), encoded by Limosilactobacillus_mucosae_MAG_02__testmultiplegenomes.RAST.CDS.1539.
- H2O + 2-octadec-11-enoyl-sn-glycerol 3-phosphate <=> 2 H+ + Glycerol-3-phosphate + octadecenoate in the cytosol_0. Lysophospholipase L2 (2-acylglycerophosphotidate, n-C18:1) (EC 3.1.1.5), encoded by Limosilactobacillus_mucosae_MAG_02__testmultiplegenomes.RAST.CDS.1539.
- H2O + 1-octadec-11-enoyl-sn-glycerol 3-phosphate <=> 2 H+ + Glycerol-3-phosphate + octadecenoate in the cytosol_0. Lysophospholipase L1 (2-acylglycerophosphotidate, n-C18:1) (periplasm) (EC 3.1.1.5), encoded by Limosilactobacillus_mucosae_MAG_02__testmultiplegenomes.RAST.CDS.1539.
- Glycerol-3-phosphate + CDP-1,2-dianteisopentadecanoylglycerol <=> CMP + Dianteisopentadecanoylphosphatidylglycerophosphate in the cytosol_0. anteisopentadecanoyl-CDPdiacylglycerol:sn-glycerol-3-phosphate 3-phosphatidyltransferase (EC 2.7.8.5), encoded by Limosilactobacillus_mucosae_MAG_02__testmultiplegenomes.RAST.CDS.753.
- H2O + 1-hexadecanoyl-sn-glycerol 3-phosphate <=> 2 H+ + Glycerol-3-phosphate + Palmitate in the cytosol_0. Lysophospholipase L1 (2-acylglycerophosphotidate, n-C16:0) (periplasm) (EC 3.1.1.5), encoded by Limosilactobacillus_mucosae_MAG_02__testmultiplegenomes.RAST.CDS.1539.
- Glycerol-3-phosphate + CDP-1,2-dihexadecanoylglycerol <=> CMP + Phosphatidylglycerophosphate dihexadecanoyl in the cytosol_0. Phosphatidylglycerol synthase (n-C16:0) (EC 2.7.8.5), encoded by Limosilactobacillus_mucosae_MAG_02__testmultiplegenomes.RAST.CDS.753.
- Glycerol-3-phosphate + CDP-1,2-dioctadec-11-enoylglycerol <=> CMP + Phosphatidylglycerophosphate dioctadec-11-enoyl in the cytosol_0. Phosphatidylglycerol synthase (n-C18:1) (EC 2.7.8.5), encoded by Limosilactobacillus_mucosae_MAG_02__testmultiplegenomes.RAST.CDS.753.
- H2O + 2-octadecanoyl-sn-glycerol 3-phosphate <=> 2 H+ + Glycerol-3-phosphate + ocdca in the cytosol_0. Lysophospholipase L2 (2-acylglycerophosphotidate, n-C18:0) (EC 3.1.1.5), encoded by Limosilactobacillus_mucosae_MAG_02__testmultiplegenomes.RAST.CDS.1539.
- H2O + 1-octadecanoyl-sn-glycerol 3-phosphate <=> H+ + Glycerol-3-phosphate + ocdca in the cytosol_0. Lysophospholipase L1 (2-acylglycerophosphotidate, n-C18:0) (periplasm) (EC 3.1.1.5), encoded by Limosilactobacillus_mucosae_MAG_02__testmultiplegenomes.RAST.CDS.1539.
- Glycerol-3-phosphate + CDP-1,2-diisohexadecanoylglycerol <=> CMP + Diisohexadecanoylphosphatidylglycerophosphate in the cytosol_0. isohexadecanoyl-CDPdiacylglycerol:sn-glycerol-3-phosphate 3-phosphatidyltransferase (EC 2.7.8.5), encoded by Limosilactobacillus_mucosae_MAG_02__testmultiplegenomes.RAST.CDS.753.
- H2O + 2-hexadec-9-enoyl-sn-glycerol 3-phosphate <=> 2 H+ + Glycerol-3-phosphate + hexadecenoate in the cytosol_0. Lysophospholipase L2 (2-acylglycerophosphotidate, n-C16:1) (EC 3.1.1.5), encoded by Limosilactobacillus_mucosae_MAG_02__testmultiplegenomes.RAST.CDS.1539.
- Glycerol-3-phosphate + CDP-1,2-dioctadecanoylglycerol <=> CMP + Phosphatidylglycerophosphate dioctadecanoyl in the cytosol_0. Phosphatidylglycerol synthase (n-C18:0) (EC 2.7.8.5), encoded by Limosilactobacillus_mucosae_MAG_02__testmultiplegenomes.RAST.CDS.753.
- H2O + Phosphatidylglycerophosphate dioctadecanoyl => Phosphate + Phosphatidylglycerol dioctadecanoyl + H+ in the cytosol_0. phosphatidylglycerol phosphate phosphatase (n-C18:0) (EC 3.1.3.27), encoded by unknown gene.
- 2 Phosphatidylglycerol dioctadecanoyl => Glycerol + Stearoylcardiolipin (B. subtilis) in the cytosol_0. stearoyl-cardiolipin synthase, encoded by unknown gene.
- H2O + 2-hexadecanoyl-sn-glycerol 3-phosphate <=> 2 H+ + Glycerol-3-phosphate + Palmitate in the cytosol_0. Lysophospholipase L2 (2-acylglycerophosphotidate, n-C16:0) (EC 3.1.1.5), encoded by Limosilactobacillus_mucosae_MAG_02__testmultiplegenomes.RAST.CDS.1539.
- Glycerol-3-phosphate + CDP-1,2-ditetradec-7-enoylglycerol <=> CMP + Phosphatidylglycerophosphate ditetradec-7-enoyl in the cytosol_0. Phosphatidylglycerol synthase (n-C14:1) (EC 2.7.8.5), encoded by Limosilactobacillus_mucosae_MAG_02__testmultiplegenomes.RAST.CDS.753.
- H2O + 2-tetradecanoyl-sn-glycerol 3-phosphate <=> 2 H+ + Glycerol-3-phosphate + Myristic acid in the cytosol_0. Lysophospholipase L2 (2-acylglycerophosphotidate, n-C14:0) (EC 3.1.1.5), encoded by Limosilactobacillus_mucosae_MAG_02__testmultiplegenomes.RAST.CDS.1539.
- H2O + Glycerophosphoserine <=> L-Serine + H+ + Glycerol-3-phosphate in the cytosol_0. Glycerophosphodiester phosphodiesterase (Glycerophosphoserine) (EC 3.1.4.46), encoded by Limosilactobacillus_mucosae_MAG_02__testmultiplegenomes.RAST.CDS.1318 or Limosilactobacillus_mucosae_MAG_02__testmultiplegenomes.RAST.CDS.1110.
- CDP-1,2-dioctadecanoylglycerol + L-Serine => phosphatidylserine dioctadecanoyl + CMP + 2 H+ in the cytosol_0. Phosphatidylserine syntase (n-C18:0) (EC 2.7.8.8), encoded by unknown gene.
- 2 H+ + phosphatidylserine dioctadecanoyl => phosphatidylethanolamine dioctadecanoyl + CO2 in the cytosol_0. Phosphatidylserine decarboxylase (n-C18:0) (EC 4.1.1.65), encoded by unknown gene.
- Glycerol-3-phosphate + CDP-1,2-dianteisoheptadecanoylglycerol <=> CMP + Dianteisoheptadecanoylphosphatidylglycerophosphate in the cytosol_0. anteisoheptadecanoyl-CDPdiacylglycerol:sn-glycerol-3-phosphate 3-phosphatidyltransferase (EC 2.7.8.5), encoded by Limosilactobacillus_mucosae_MAG_02__testmultiplegenomes.RAST.CDS.753.
- Glycerol-3-phosphate + CDP-1,2-ditetradecanoylglycerol <=> CMP + Phosphatidylglycerophosphate ditetradecanoyl in the cytosol_0. Phosphatidylglycerol synthase (n-C14:0) (EC 2.7.8.5), encoded by Limosilactobacillus_mucosae_MAG_02__testmultiplegenomes.RAST.CDS.753.
- Glycerol-3-phosphate + CDP-1,2-diisoheptadecanoylglycerol <=> CMP + Diisoheptadecanoylphosphatidylglycerophosphate in the cytosol_0. isoheptadecanoyl-CDPdiacylglycerol:sn-glycerol-3-phosphate 3-phosphatidyltransferase (EC 2.7.8.5), encoded by Limosilactobacillus_mucosae_MAG_02__testmultiplegenomes.RAST.CDS.753.
- 2 H+ + Glycerol-3-phosphate + Palmitoyl-ACP => ACP + 1-hexadecanoyl-sn-glycerol 3-phosphate in the cytosol_0. glycerol-3-phosphate acyltransferase (C16:0) (EC 2.3.1.15), encoded by Limosilactobacillus_mucosae_MAG_02__testmultiplegenomes.RAST.CDS.1269 or Limosilactobacillus_mucosae_MAG_02__testmultiplegenomes.RAST.CDS.1174.
- H2O + 1-hexadec-9-enoyl-sn-glycerol 3-phosphate <=> 2 H+ + Glycerol-3-phosphate + hexadecenoate in the cytosol_0. Lysophospholipase L1 (2-acylglycerophosphotidate, n-C16:1) (periplasm) (EC 3.1.1.5), encoded by Limosilactobacillus_mucosae_MAG_02__testmultiplegenomes.RAST.CDS.1539.
- Glycerol-3-phosphate + CDP-1,2-diisotetradecanoylglycerol <=> CMP + Diisotetradecanoylphosphatidylglycerophosphate in the cytosol_0. isotetradecanoyl-CDPdiacylglycerol:sn-glycerol-3-phosphate 3-phosphatidyltransferase (EC 2.7.8.5), encoded by Limosilactobacillus_mucosae_MAG_02__testmultiplegenomes.RAST.CDS.753.
- H2O + 1-tetradecanoyl-sn-glycerol 3-phosphate <=> H+ + Glycerol-3-phosphate + Myristic acid in the cytosol_0. Lysophospholipase L1 (2-acylglycerophosphotidate, n-C14:0) (periplasm) (EC 3.1.1.5), encoded by Limosilactobacillus_mucosae_MAG_02__testmultiplegenomes.RAST.CDS.1539.
- Glycerol-3-phosphate + CDP-1,2-didodecanoylglycerol <=> CMP + Phosphatidylglycerophosphate didodecanoyl in the cytosol_0. Phosphatidylglycerol synthase (n-C12:0) (EC 2.7.8.5), encoded by Limosilactobacillus_mucosae_MAG_02__testmultiplegenomes.RAST.CDS.753.
- Glycerol-3-phosphate + CDP-1,2-dihexadec-9-enoylglycerol <=> CMP + Phosphatidylglycerophosphate dihexadec-9-enoyl in the cytosol_0. Phosphatidylglycerol synthase (n-C16:1) (EC 2.7.8.5), encoded by Limosilactobacillus_mucosae_MAG_02__testmultiplegenomes.RAST.CDS.753.
- H2O + 2-Acyl-sn-glycero-3-phosphoethanolamine tetradecanoyl <=> H+ + Glycerophosphoethanolamine + Myristic acid in the cytosol_0. Lysophospholipase L2 (2-acylglycerophosphoethanolamine, n-C14:0) (EC 3.1.1.5), encoded by Limosilactobacillus_mucosae_MAG_02__testmultiplegenomes.RAST.CDS.1539.
- H2O + 1-Acyl-sn-glycero-3-phosphoethanolamine hexadec-9-enoyl <=> H+ + Glycerophosphoethanolamine + hexadecenoate in the cytosol_0. Lysophospholipase L1 (2-acylglycerophosphoethanolamine, n-C16:1) (periplasm) (EC 3.1.1.5), encoded by Limosilactobacillus_mucosae_MAG_02__testmultiplegenomes.RAST.CDS.1539.
- H2O + 2-Acyl-sn-glycero-3-phosphoethanolamine dodecanoyl <=> H+ + Glycerophosphoethanolamine + ddca in the cytosol_0. Lysophospholipase L2 (2-acylglycerophosphoethanolamine, n-C12:0) (EC 3.1.1.5), encoded by Limosilactobacillus_mucosae_MAG_02__testmultiplegenomes.RAST.CDS.1539.
- H2O + 2-Acyl-sn-glycero-3-phosphoethanolamine (n-C16:0) <=> H+ + Palmitate + Glycerophosphoethanolamine in the cytosol_0. Lysophospholipase L2 (2-acylglycerophosphoethanolamine, n-C16:0) (EC 3.1.1.5), encoded by Limosilactobacillus_mucosae_MAG_02__testmultiplegenomes.RAST.CDS.1539.
- H2O + 1-Acyl-sn-glycero-3-phosphoglycerol hexadecanoyl <=> H+ + Palmitate + Glycerophosphoglycerol in the cytosol_0. Lysophospholipase L1 (2-acylglycerophosphoglycerol, n-C16:0) (periplasm) (EC 3.1.1.5), encoded by Limosilactobacillus_mucosae_MAG_02__testmultiplegenomes.RAST.CDS.1539.
- H2O + 2-Acyl-sn-glycero-3-phosphoglycerol hexadecanoyl <=> H+ + Palmitate + Glycerophosphoglycerol in the cytosol_0. Lysophospholipase L2 (2-acylglycerophosphoglycerol, n-C16:0) (EC 3.1.1.5), encoded by Limosilactobacillus_mucosae_MAG_02__testmultiplegenomes.RAST.CDS.1539.
- H2O + 1-Acyl-sn-glycero-3-phosphoethanolamine hexadecanoyl <=> H+ + Palmitate + Glycerophosphoethanolamine in the cytosol_0. Lysophospholipase L1 (2-acylglycerophosphoethanolamine, n-C16:0) (periplasm) (EC 3.1.1.5), encoded by Limosilactobacillus_mucosae_MAG_02__testmultiplegenomes.RAST.CDS.1539.
- H2O + 2-Acyl-sn-glycero-3-phosphoethanolamine octadec-11-enoyl <=> H+ + Glycerophosphoethanolamine + octadecenoate in the cytosol_0. Lysophospholipase L2 (2-acylglycerophosphoethanolamine, n-C18:1) (EC 3.1.1.5), encoded by Limosilactobacillus_mucosae_MAG_02__testmultiplegenomes.RAST.CDS.1539.
- H2O + 2-Acyl-sn-glycero-3-phosphoethanolamine (n-C18:0) <=> H+ + Glycerophosphoethanolamine + ocdca in the cytosol_0. Lysophospholipase L2 (2-acylglycerophosphoethanolamine, n-C18:0) (EC 3.1.1.5), encoded by Limosilactobacillus_mucosae_MAG_02__testmultiplegenomes.RAST.CDS.1539.
- H2O + 1-Acyl-sn-glycero-3-phosphoethanolamine tetradecanoyl <=> H+ + Glycerophosphoethanolamine + Myristic acid in the cytosol_0. Lysophospholipase L1 (2-acylglycerophosphoethanolamine, n-C14:0) (periplasm) (EC 3.1.1.5), encoded by Limosilactobacillus_mucosae_MAG_02__testmultiplegenomes.RAST.CDS.1539.
- H2O + 1-Acyl-sn-glycero-3-phosphoethanolamine dodecanoyl <=> H+ + Glycerophosphoethanolamine + ddca in the cytosol_0. Lysophospholipase L1 (2-acylglycerophosphoethanolamine, n-C12:0) (periplasm) (EC 3.1.1.5), encoded by Limosilactobacillus_mucosae_MAG_02__testmultiplegenomes.RAST.CDS.1539.
- H2O + 1-Acyl-sn-glycero-3-phosphoethanolamine tetradec-7-enoyl <=> H+ + Glycerophosphoethanolamine + tetradecenoate in the cytosol_0. Lysophospholipase L1 (2-acylglycerophosphoethanolamine, n-C14:1) (periplasm) (EC 3.1.1.5), encoded by Limosilactobacillus_mucosae_MAG_02__testmultiplegenomes.RAST.CDS.1539.
- H2O + 2-Acyl-sn-glycero-3-phosphoethanolamine hexadec-9-enoyl <=> H+ + Glycerophosphoethanolamine + hexadecenoate in the cytosol_0. Lysophospholipase L2 (2-acylglycerophosphoethanolamine, n-C16:1) (EC 3.1.1.5), encoded by Limosilactobacillus_mucosae_MAG_02__testmultiplegenomes.RAST.CDS.1539.
- H2O + 1-Acyl-sn-glycero-3-phosphoglycerol hexadec-9-enoyl <=> H+ + Glycerophosphoglycerol + hexadecenoate in the cytosol_0. Lysophospholipase L1 (2-acylglycerophosphoglycerol, n-C16:1) (periplasm) (EC 3.1.1.5), encoded by Limosilactobacillus_mucosae_MAG_02__testmultiplegenomes.RAST.CDS.1539.
- H2O + Glycerophosphoglycerol => H+ + Glycerol-3-phosphate + Glycerol in the cytosol_0. Glycerophosphodiester phosphodiesterase (Glycerophosphoglycerol) (EC 3.1.4.46), encoded by Limosilactobacillus_mucosae_MAG_02__testmultiplegenomes.RAST.CDS.1110 or Limosilactobacillus_mucosae_MAG_02__testmultiplegenomes.RAST.CDS.1318.
- H2O + 2-Acyl-sn-glycero-3-phosphoglycerol dodecanoyl <=> H+ + ddca + Glycerophosphoglycerol in the cytosol_0. Lysophospholipase L2 (2-acylglycerophosphoglycerol, n-C12:0) (EC 3.1.1.5), encoded by Limosilactobacillus_mucosae_MAG_02__testmultiplegenomes.RAST.CDS.1539.
- H2O + 1-Acyl-sn-glycero-3-phosphoglycerol dodecanoyl <=> H+ + ddca + Glycerophosphoglycerol in the cytosol_0. Lysophospholipase L1 (2-acylglycerophosphoglycerol, n-C12:0) (periplasm) (EC 3.1.1.5), encoded by Limosilactobacillus_mucosae_MAG_02__testmultiplegenomes.RAST.CDS.1539.
- H2O + 1-Acyl-sn-glycero-3-phosphoglycerol octadecanoyl <=> H+ + ocdca + Glycerophosphoglycerol in the cytosol_0. Lysophospholipase L1 (2-acylglycerophosphoglycerol, n-C18:0) (periplasm) (EC 3.1.1.5), encoded by Limosilactobacillus_mucosae_MAG_02__testmultiplegenomes.RAST.CDS.1539.
- H2O + 2-Acyl-sn-glycero-3-phosphoglycerol octadecanoyl <=> H+ + ocdca + Glycerophosphoglycerol in the cytosol_0. Lysophospholipase L2 (2-acylglycerophosphoglycerol, n-C18:0) (EC 3.1.1.5), encoded by Limosilactobacillus_mucosae_MAG_02__testmultiplegenomes.RAST.CDS.1539.
- H2O + 1-Acyl-sn-glycero-3-phosphoglycerol tetradec-7-enoyl <=> H+ + Glycerophosphoglycerol + tetradecenoate in the cytosol_0. Lysophospholipase L1 (2-acylglycerophosphoglycerol, n-C14:1) (periplasm) (EC 3.1.1.5), encoded by Limosilactobacillus_mucosae_MAG_02__testmultiplegenomes.RAST.CDS.1539.
- H2O + 2-Acyl-sn-glycero-3-phosphoglycerol tetradecanoyl <=> H+ + Glycerophosphoglycerol + Myristic acid in the cytosol_0. Lysophospholipase L2 (2-acylglycerophosphoglycerol, n-C14:0) (EC 3.1.1.5), encoded by Limosilactobacillus_mucosae_MAG_02__testmultiplegenomes.RAST.CDS.1539.
- H2O + 2-Acyl-sn-glycero-3-phosphoglycerol octadec-11-enoyl <=> H+ + Glycerophosphoglycerol + octadecenoate in the cytosol_0. Lysophospholipase L2 (2-acylglycerophosphoglycerol, n-C18:1) (EC 3.1.1.5), encoded by Limosilactobacillus_mucosae_MAG_02__testmultiplegenomes.RAST.CDS.1539.
- H2O + 1-Acyl-sn-glycero-3-phosphoglycerol tetradecanoyl <=> H+ + Glycerophosphoglycerol + Myristic acid in the cytosol_0. Lysophospholipase L1 (2-acylglycerophosphoglycerol, n-C14:0) (periplasm) (EC 3.1.1.5), encoded by Limosilactobacillus_mucosae_MAG_02__testmultiplegenomes.RAST.CDS.1539.
- H2O + 1-Acyl-sn-glycero-3-phosphoglycerol octadec-11-enoyl <=> H+ + Glycerophosphoglycerol + octadecenoate in the cytosol_0. Lysophospholipase L1 (2-acylglycerophosphoglycerol, n-C18:1) (periplasm) (EC 3.1.1.5), encoded by Limosilactobacillus_mucosae_MAG_02__testmultiplegenomes.RAST.CDS.1539.
- H2O + 2-Acyl-sn-glycero-3-phosphoglycerol hexadec-9-enoyl <=> H+ + Glycerophosphoglycerol + hexadecenoate in the cytosol_0. Lysophospholipase L2 (2-acylglycerophosphoglycerol, n-C16:1) (EC 3.1.1.5), encoded by Limosilactobacillus_mucosae_MAG_02__testmultiplegenomes.RAST.CDS.1539.
- => DNA replication in the cytosol_0. DNA replication, encoded by Limosilactobacillus_mucosae_MAG_02__testmultiplegenomes.RAST.CDS.352 or ((Limosilactobacillus_mucosae_MAG_02__testmultiplegenomes.RAST.CDS.1271 or Limosilactobacillus_mucosae_MAG_02__testmultiplegenomes.RAST.CDS.290) and Limosilactobacillus_mucosae_MAG_02__testmultiplegenomes.RAST.CDS.1000 and Limosilactobacillus_mucosae_MAG_02__testmultiplegenomes.RAST.CDS.1001 and (Limosilactobacillus_mucosae_MAG_02__testmultiplegenomes.RAST.CDS.1540 or Limosilactobacillus_mucosae_MAG_02__testmultiplegenomes.RAST.CDS.995) and Limosilactobacillus_mucosae_MAG_02__testmultiplegenomes.RAST.CDS.257 and (Limosilactobacillus_mucosae_MAG_02__testmultiplegenomes.RAST.CDS.172 or Limosilactobacillus_mucosae_MAG_02__testmultiplegenomes.RAST.CDS.259) and Limosilactobacillus_mucosae_MAG_02__testmultiplegenomes.RAST.CDS.426 and Limosilactobacillus_mucosae_MAG_02__testmultiplegenomes.RAST.CDS.540 and Limosilactobacillus_mucosae_MAG_02__testmultiplegenomes.RAST.CDS.1076 and Limosilactobacillus_mucosae_MAG_02__testmultiplegenomes.RAST.CDS.1150 and Limosilactobacillus_mucosae_MAG_02__testmultiplegenomes.RAST.CDS.420) or Limosilactobacillus_mucosae_MAG_02__testmultiplegenomes.RAST.CDS.1305.
- ATP + L-Glutamate + 10-Formyltetrahydrofolate => ADP + Phosphate + H+ + 10-Formyl-THF-L-glutamate in the cytosol_0. 10-Formyltetrahydrofolate:L-glutamate ligase (ADP-forming) (EC 6.3.2.12, 6.3.2.17), encoded by (Limosilactobacillus_mucosae_MAG_02__testmultiplegenomes.RAST.CDS.764 or Limosilactobacillus_mucosae_MAG_02__testmultiplegenomes.RAST.CDS.1478) and (Limosilactobacillus_mucosae_MAG_02__testmultiplegenomes.RAST.CDS.1478 or Limosilactobacillus_mucosae_MAG_02__testmultiplegenomes.RAST.CDS.764).
- CTP + 1,2-diisohexadecanoyl-sn-glycerol 3-phosphate => PPi + H+ + CDP-1,2-diisohexadecanoylglycerol in the cytosol_0. isohexadecanoyl-phosphatidate cytidylyltransferase (EC 2.7.7.41), encoded by Limosilactobacillus_mucosae_MAG_02__testmultiplegenomes.RAST.CDS.1032 or Limosilactobacillus_mucosae_MAG_02__testmultiplegenomes.RAST.CDS.240.
- H2O + LACT <=> D-Glucose + Galactose in the cytosol_0. Lactose galactohydrolase (EC 3.2.1.108, 3.2.1.23), encoded by Limosilactobacillus_mucosae_MAG_02__testmultiplegenomes.RAST.CDS.385 or Limosilactobacillus_mucosae_MAG_02__testmultiplegenomes.RAST.CDS.386 or (Limosilactobacillus_mucosae_MAG_02__testmultiplegenomes.RAST.CDS.1594 or Limosilactobacillus_mucosae_MAG_02__testmultiplegenomes.RAST.CDS.1025).
- H2O + Maltotetraose <=> D-Glucose + Amylotriose in the cytosol_0. Maltodextrin glucosidase (maltotetraose), encoded by Limosilactobacillus_mucosae_MAG_02__testmultiplegenomes.RAST.CDS.9 or Limosilactobacillus_mucosae_MAG_02__testmultiplegenomes.RAST.CDS.197.
- D-Glucose <=> D-Fructose in the cytosol_0. D glucose aldose ketose isomerase (EC 5.3.1.5), encoded by Limosilactobacillus_mucosae_MAG_02__testmultiplegenomes.RAST.CDS.916.
- ATP + D-Fructose => ADP + H+ + D-fructose-6-phosphate in the cytosol_0. ATP:D-fructose 6-phosphotransferase (EC 2.7.1.1, 2.7.1.4), encoded by Limosilactobacillus_mucosae_MAG_02__testmultiplegenomes.RAST.CDS.331 or Limosilactobacillus_mucosae_MAG_02__testmultiplegenomes.RAST.CDS.842.
- H2O + Maltoheptaose <=> D-Glucose + Maltohexaose in the cytosol_0. Maltodextrin glucosidase (maltoheptaose), encoded by Limosilactobacillus_mucosae_MAG_02__testmultiplegenomes.RAST.CDS.197 or Limosilactobacillus_mucosae_MAG_02__testmultiplegenomes.RAST.CDS.9.
- Phosphate + Maltohexaose <=> Glucose-1-phosphate + Maltopentaose in the cytosol_0. Maltodextrin phosphorylase (maltohexaose), encoded by Limosilactobacillus_mucosae_MAG_02__testmultiplegenomes.RAST.CDS.266 or Limosilactobacillus_mucosae_MAG_02__testmultiplegenomes.RAST.CDS.1084.
- Phosphate + Maltopentaose <=> Glucose-1-phosphate + Maltotetraose in the cytosol_0. Maltodextrin phosphorylase (maltopentaose), encoded by Limosilactobacillus_mucosae_MAG_02__testmultiplegenomes.RAST.CDS.266 or Limosilactobacillus_mucosae_MAG_02__testmultiplegenomes.RAST.CDS.1084.
- CTP + 1,2-ditetradec-7-enoyl-sn-glycerol 3-phosphate => PPi + H+ + CDP-1,2-ditetradec-7-enoylglycerol in the cytosol_0. CDP-diacylglycerol synthetase (n-C14:1) (EC 2.7.7.41), encoded by Limosilactobacillus_mucosae_MAG_02__testmultiplegenomes.RAST.CDS.1032 or Limosilactobacillus_mucosae_MAG_02__testmultiplegenomes.RAST.CDS.240.
- NADH + H+ + 6-methyl-trans-oct-2-enoyl-ACP => NAD + 6-methyl-octanoyl-ACP in the cytosol_0. 6-methyl-trans-oct-2-enoyl-ACP:NAD+ oxidoreductase (A-specific) (EC 1.3.1.0), encoded by Limosilactobacillus_mucosae_MAG_02__testmultiplegenomes.RAST.CDS.1165.
- 5-methyl-3-hydroxy-hexanoyl-ACP <=> H2O + 5-methyl-trans-hex-2-enoyl-ACP in the cytosol_0. 5-methyl-3-hydroxy-hexanoyl-ACP hydro-lyase (EC 4.2.1.0), encoded by Limosilactobacillus_mucosae_MAG_02__testmultiplegenomes.RAST.CDS.1177 or Limosilactobacillus_mucosae_MAG_02__testmultiplegenomes.RAST.CDS.1169.
- NADH + H+ + 5-methyl-trans-hex-2-enoyl-ACP => NAD + 5-methyl-hexanoyl-ACP in the cytosol_0. 5-methyl-trans-hex-2-enoyl-ACP:NAD+ oxidoreductase (A-specific) (EC 1.3.1.0), encoded by Limosilactobacillus_mucosae_MAG_02__testmultiplegenomes.RAST.CDS.1165.
- 7-methyl-3-hydroxy-octanoyl-ACP <=> H2O + 7-methyl-trans-oct-2-enoyl-ACP in the cytosol_0. 7-methyl-3-hydroxy-octanoyl-ACP hydro-lyase (EC 4.2.1.0), encoded by Limosilactobacillus_mucosae_MAG_02__testmultiplegenomes.RAST.CDS.1177 or Limosilactobacillus_mucosae_MAG_02__testmultiplegenomes.RAST.CDS.1169.
- NADH + H+ + 7-methyl-trans-oct-2-enoyl-ACP => NAD + 7-methyl-octanoyl-ACP in the cytosol_0. 7-methyl-trans-oct-2-enoyl-ACP:NAD+ oxidoreductase (A-specific) (EC 1.3.1.0), encoded by Limosilactobacillus_mucosae_MAG_02__testmultiplegenomes.RAST.CDS.1165.
- NADH + H+ + 12-methyl-trans-tetra-dec-2-enoyl-ACP => NAD + 12-methyl-tetra-decanoyl-ACP in the cytosol_0. 12-methyl-trans-tetra-dec-2-enoyl-ACP:NAD+ oxidoreductase (A-specific) (EC 1.3.1.0), encoded by Limosilactobacillus_mucosae_MAG_02__testmultiplegenomes.RAST.CDS.1165.
- H2O + ATP + Selenomethionine => Phosphate + PPi + H+ + Se-Adenosylselenomethionine in the cytosol_0. ATP L selenomethione S adenosyltransferase (EC 2.5.1.6), encoded by Limosilactobacillus_mucosae_MAG_02__testmultiplegenomes.RAST.CDS.449.
- NAD + TTP => NADP + H+ + dTDP in the cytosol_0. NAD kinase (dTTP) (EC 2.7.1.23), encoded by Limosilactobacillus_mucosae_MAG_02__testmultiplegenomes.RAST.CDS.1441.
- CTP + 1,2-diisotetradecanoyl-sn-glycerol 3-phosphate => PPi + H+ + CDP-1,2-diisotetradecanoylglycerol in the cytosol_0. isotetradecanoyl-phosphatidate cytidylyltransferase (EC 2.7.7.41), encoded by Limosilactobacillus_mucosae_MAG_02__testmultiplegenomes.RAST.CDS.1032 or Limosilactobacillus_mucosae_MAG_02__testmultiplegenomes.RAST.CDS.240.
- NADH + H+ + 8-methyl-trans-dec-2-enoyl-ACP => NAD + 8-methyl-decanoyl-ACP in the cytosol_0. 8-methyl-trans-dec-2-enoyl-ACP:NAD+ oxidoreductase (A-specific) (EC 1.3.1.0), encoded by Limosilactobacillus_mucosae_MAG_02__testmultiplegenomes.RAST.CDS.1165.
- NADH + H+ + 14-methyl-trans-pentadec-2-enoyl-ACP => NAD + 14-methyl-pentadecanoyl-ACP in the cytosol_0. 14-methyl-trans-pentadec-2-enoyl-ACP:NAD+ oxidoreductase (A-specific) (EC 1.3.1.0), encoded by Limosilactobacillus_mucosae_MAG_02__testmultiplegenomes.RAST.CDS.1165.
- NADH + H+ + 13-methyl-trans-tetra-dec-2-enoyl-ACP => NAD + 13-methyl-tetra-decanoyl-ACP in the cytosol_0. 13-methyl-trans-tetra-dec-2-enoyl-ACP:NAD+ oxidoreductase (A-specific) (EC 1.3.1.0), encoded by Limosilactobacillus_mucosae_MAG_02__testmultiplegenomes.RAST.CDS.1165.